Pathway: Biosynthesis of secondary metabolites - Drosophila serrata (part 2 of 2)
KEGG pathway dsr01110
Organism: Drosophila serrata (Eukaryotes > Animals > Insects > Diptera)
Derived from the reference map by orthology, which does not show that the pathway is active here.

Further reactions
Phosphatidylcholine <=> (9Z,12Z,15Z)-Octadecatrienoic acid. Phosphatidylcholine + H2O <=> 1-Acyl-sn-glycero-3-phosphocholine + (9Z,12Z,15Z)-Octadecatrienoic acid (R07859, EC 3.1.1.4). Catalysed by secretory phospholipase A2: GIIIspla2 (110179715), 110183266, 110186852, sPLA2 (110189431), 110189432, GXIVsPLA2 (110190191); calcium-independent phospholipase A2: iPLA2-VIA (110190566).
Phosphatidylethanolamine <=> 1,2-Diacyl-sn-glycerol. Phosphatidylethanolamine + H2O <=> 1,2-Diacyl-sn-glycerol + Ethanolamine phosphate (R02052, EC 3.1.4.62). Catalysed by ceramide phosphoethanolamine synthase / phosphatidylethanolamine phospholipase C: SMSr (110176704), 110182108.
Phosphatidylethanolamine <=> 1,2-Diacyl-sn-glycerol. CDP-ethanolamine + 1,2-Diacyl-sn-glycerol <=> CMP + Phosphatidylethanolamine (R02057, EC 2.7.8.1). Catalysed by ethanolaminephosphotransferase: 110176851, 110185953.
ADP <=> ATP. ATP + NDP <=> ADP + Nucleoside triphosphate (R00331, EC 2.7.4.6). Catalysed by nucleoside-diphosphate kinase: nmdyn-D6 (110176069), awd (110186261), 110186370, nmdyn-D7 (110187932).
L-Ornithine <=> L-Glutamate 5-semialdehyde. L-Ornithine + 2-Oxoglutarate <=> L-Glutamate 5-semialdehyde + L-Glutamate (R00667, EC 2.6.1.13). Catalysed by ornithine--oxo-acid transaminase: 110187847, Oat (110190054).
L-Glutamate 5-semialdehyde <=> L-Glutamyl 5-phosphate. L-Glutamate 5-semialdehyde + Orthophosphate + NADP+ <=> L-Glutamyl 5-phosphate + NADPH + H+ (R03313, EC 1.2.1.41). Catalysed by delta-1-pyrroline-5-carboxylate synthetase: P5CS.
L-Ornithine <=> Putrescine. L-Ornithine <=> Putrescine + CO2 (R00670, EC 4.1.1.17). Catalysed by ornithine decarboxylase: 110182897.
S-Adenosylmethioninamine + Putrescine <=> Spermidine. S-Adenosylmethioninamine + Putrescine <=> 5'-Methylthioadenosine + Spermidine (R01920, EC 2.5.1.16). Catalysed by spermidine synthase: SpdS (110187938).
sn-Glycerol 3-phosphate <=> Glycerone phosphate. sn-Glycerol 3-phosphate + NAD+ <=> Glycerone phosphate + NADH + H+ (R00842, EC 1.1.1.8). Catalysed by glycerol-3-phosphate dehydrogenase (NAD+): Gpdh2 (110177965), 110179743, Gpdh1 (110183117).
sn-Glycerol 3-phosphate <=> Glycerone phosphate. sn-Glycerol 3-phosphate + FAD <=> Glycerone phosphate + FADH2 (R00848, EC 1.1.5.3). Catalysed by glycerol-3-phosphate dehydrogenase: Gpo1 (110178316), Gpo3 (110185971), Gpo2 (110191538).
sn-Glycerol 3-phosphate <=> 1-Acyl-sn-glycerol 3-phosphate. sn-Glycerol 3-phosphate + Acyl-CoA <=> 1-Acyl-sn-glycerol 3-phosphate + CoA (R00851, EC 2.3.1.15). Catalysed by glycerol-3-phosphate O-acyltransferase 1/2: mino (110188398); glycerol-3-phosphate O-acyltransferase 3/4: 110176085, Gpat4 (110191547).
D-Ribulose 5-phosphate <=> D-Xylulose 5-phosphate (R01529, EC 5.1.3.1). Catalysed by ribulose-phosphate 3-epimerase: Rpe (110191536).
4-Hydroxy-3-polyprenylbenzoate <=> 3,4-Dihydroxy-5-polyprenylbenzoate. 4-Hydroxy-3-polyprenylbenzoate + 2 Reduced [2Fe-2S] ferredoxin + Oxygen + 2 H+ <=> 3,4-Dihydroxy-5-polyprenylbenzoate + 2 Oxidized [2Fe-2S] ferredoxin + H2O (R08770, EC 1.14.15.45). Catalysed by 4-hydroxy-3-polyprenylbenzoate 5-hydroxylase / 2-methoxy-6-polyprenylphenol 4-hydroxylase: Coq6 (110187410).
3,4-Dihydroxy-5-polyprenylbenzoate <=> 3-Methoxy-4-hydroxy-5-polyprenylbenzoate. 3,4-Dihydroxy-5-polyprenylbenzoate + S-Adenosyl-L-methionine <=> 3-Methoxy-4-hydroxy-5-polyprenylbenzoate + S-Adenosyl-L-homocysteine (R08771, EC 2.1.1.114). Catalysed by polyprenyldihydroxybenzoate methyltransferase / 3-demethylubiquinol 3-O-methyltransferase: Coq3 (110187422).
3-Methoxy-4-hydroxy-5-polyprenylbenzoate <=> 2-Polyprenyl-6-methoxyphenol. 3-Methoxy-4-hydroxy-5-polyprenylbenzoate <=> 2-Polyprenyl-6-methoxyphenol + CO2 (R08772, EC 4.1.1.130). Catalysed by 4-hydroxy-3-methoxy-5-polyprenylbenzoate decarboxylase: Coq4 (110189846).
2-Polyprenyl-6-methoxyphenol <=> 2-Polyprenyl-6-methoxy-1,4-benzoquinone. 2-Polyprenyl-6-methoxyphenol + Oxygen <=> 2-Polyprenyl-6-methoxy-1,4-benzoquinone + H2O (R08773, EC 1.14.13.-). Catalysed by 4-hydroxy-3-polyprenylbenzoate 5-hydroxylase / 2-methoxy-6-polyprenylphenol 4-hydroxylase: Coq6.
2-Polyprenyl-6-methoxy-1,4-benzoquinone <=> 2-Polyprenyl-3-methyl-6-methoxy-1,4-benzoquinone. 2-Polyprenyl-6-methoxy-1,4-benzoquinone + S-Adenosyl-L-methionine <=> 2-Polyprenyl-3-methyl-6-methoxy-1,4-benzoquinone + S-Adenosyl-L-homocysteine (R08774). Catalysed by 2-methoxy-6-polyprenyl-1,4-benzoquinol methylase: Coq5.
2-Polyprenyl-3-methyl-6-methoxy-1,4-benzoquinone <=> 2-Polyprenyl-3-methyl-5-hydroxy-6-methoxy-1,4-benzoquinone. 2-Polyprenyl-3-methyl-6-methoxy-1,4-benzoquinone + Reduced acceptor + Oxygen <=> 2-Polyprenyl-3-methyl-5-hydroxy-6-methoxy-1,4-benzoquinone + Acceptor + H2O (R08775, EC 1.14.13.-). Catalysed by 3-demethoxyubiquinol 3-hydroxylase: Coq7.
2-Polyprenyl-3-methyl-5-hydroxy-6-methoxy-1,4-benzoquinone <=> Ubiquinone. 2-Polyprenyl-3-methyl-5-hydroxy-6-methoxy-1,4-benzoquinone + S-Adenosyl-L-methionine <=> Ubiquinone + S-Adenosyl-L-homocysteine (R08781, EC 2.1.1.64). Catalysed by polyprenyldihydroxybenzoate methyltransferase / 3-demethylubiquinol 3-O-methyltransferase: Coq3.
2-Polyprenyl-3-methyl-6-methoxy-1,4-benzoquinone <=> 2-Polyprenyl-3-methyl-5-hydroxy-6-methoxy-1,4-benzoquinone. 2-Polyprenyl-3-methyl-6-methoxy-1,4-benzoquinone + NADH + Oxygen <=> 2-Polyprenyl-3-methyl-5-hydroxy-6-methoxy-1,4-benzoquinone + NAD+ + H2O (R13408, EC 1.14.13.253). Catalysed by 3-demethoxyubiquinone 3-hydroxylase (NADH): Coq7.
D-Fructose 6-phosphate <=> D-Fructose 1,6-bisphosphate. ATP + D-Fructose 6-phosphate <=> ADP + D-Fructose 1,6-bisphosphate (R00756, EC 2.7.1.11). Catalysed by 6-phosphofructokinase 1: Pfk (110178005).
D-Fructose 1,6-bisphosphate <=> Glycerone phosphate + D-Glyceraldehyde 3-phosphate (R01068, EC 4.1.2.13). Catalysed by fructose-bisphosphate aldolase, class I: Ald2 (110186172), Ald1 (110186241).
D-Glyceraldehyde 3-phosphate <=> Glycerone phosphate (R01015, EC 5.3.1.1). Catalysed by triosephosphate isomerase (TIM): Tpi (110186777).
D-Glyceraldehyde 3-phosphate <=> 3-Phospho-D-glyceroyl phosphate. D-Glyceraldehyde 3-phosphate + Orthophosphate + NAD+ <=> 3-Phospho-D-glyceroyl phosphate + NADH + H+ (R01061, EC 1.2.1.12). Catalysed by glyceraldehyde 3-phosphate dehydrogenase (phosphorylating): 110178231, Gapdh2 (110184488), 110185826.
D-Glyceraldehyde 3-phosphate + D-Fructose 6-phosphate <=> D-Erythrose 4-phosphate + D-Xylulose 5-phosphate. D-Fructose 6-phosphate + D-Glyceraldehyde 3-phosphate <=> D-Erythrose 4-phosphate + D-Xylulose 5-phosphate (R01067, EC 2.2.1.1). Catalysed by transketolase: 110178928, 110187921.
D-Glyceraldehyde 3-phosphate + Sedoheptulose 7-phosphate <=> D-Xylulose 5-phosphate + D-Ribose 5-phosphate. Sedoheptulose 7-phosphate + D-Glyceraldehyde 3-phosphate <=> D-Ribose 5-phosphate + D-Xylulose 5-phosphate (R01641, EC 2.2.1.1). Catalysed by transketolase: 110178928, 110187921.
D-Ribose 5-phosphate <=> 5-Phospho-alpha-D-ribose 1-diphosphate. ATP + D-Ribose 5-phosphate <=> AMP + 5-Phospho-alpha-D-ribose 1-diphosphate (R01049, EC 2.7.6.1). Catalysed by ribose-phosphate pyrophosphokinase: Prps (110190777).
D-Ribose 5-phosphate <=> D-Ribulose 5-phosphate (R01056, EC 5.3.1.6). Catalysed by ribose 5-phosphate isomerase A: Rpi (110177936).
D-Glyceraldehyde 3-phosphate + Sedoheptulose 7-phosphate <=> D-Erythrose 4-phosphate + D-Fructose 6-phosphate. Sedoheptulose 7-phosphate + D-Glyceraldehyde 3-phosphate <=> D-Erythrose 4-phosphate + D-Fructose 6-phosphate (R08575, EC 2.2.1.2). Catalysed by transaldolase: Taldo (110191505).
D-Fructose 6-phosphate <=> D-Fructose 1,6-bisphosphate. D-Fructose 1,6-bisphosphate + H2O <=> D-Fructose 6-phosphate + Orthophosphate (R00762, EC 3.1.3.11). Catalysed by fructose-1,6-bisphosphatase I: fbp (110178703), 110181383.
2-Oxoadipate <=> Glutaryl-CoA. 2-Oxoadipate + CoA + NAD+ <=> Glutaryl-CoA + CO2 + NADH + H+ (R01933, EC 1.2.1.-). Catalysed by dihydrolipoyl dehydrogenase: 110178959; 2-oxoglutarate dehydrogenase E2 component (dihydrolipoamide succinyltransferase): 110177416; 2-oxoadipate dehydrogenase E1 component: 110187006.
Glutaryl-CoA <=> Crotonoyl-CoA. Glutaryl-CoA + Electron-transferring flavoprotein <=> Crotonoyl-CoA + Reduced electron-transferring flavoprotein + CO2 (R02488, EC 1.3.8.6). Catalysed by glutaryl-CoA dehydrogenase: 110180581.
L-2-Aminoadipate 6-semialdehyde <=> N6-(L-1,3-Dicarboxypropyl)-L-lysine. N6-(L-1,3-Dicarboxypropyl)-L-lysine + NAD+ + H2O <=> L-Glutamate + L-2-Aminoadipate 6-semialdehyde + NADH + H+ (R02313, EC 1.5.1.9). Catalysed by alpha-aminoadipic semialdehyde synthase: LKRSDH (110177043).
N6-(L-1,3-Dicarboxypropyl)-L-lysine <=> L-Lysine. N6-(L-1,3-Dicarboxypropyl)-L-lysine + NADP+ + H2O <=> L-Lysine + 2-Oxoglutarate + NADPH + H+ (R00716, EC 1.5.1.8). Catalysed by alpha-aminoadipic semialdehyde synthase: LKRSDH.
L-2-Aminoadipate <=> L-2-Aminoadipate 6-semialdehyde. L-2-Aminoadipate 6-semialdehyde + NAD+ + H2O <=> L-2-Aminoadipate + NADH + H+ (R03102, EC 1.2.1.31). Catalysed by aldehyde dehydrogenase family 7 member A1: Aldh7A1.
L-2-Aminoadipate <=> L-2-Aminoadipate 6-semialdehyde. L-2-Aminoadipate 6-semialdehyde + NADP+ + H2O <=> L-2-Aminoadipate + NADPH + H+ (R03103, EC 1.2.1.31). Catalysed by aldehyde dehydrogenase family 7 member A1: Aldh7A1.
Cephalosporin C <=> (7R)-7-(5-Carboxy-5-oxopentanoyl)aminocephalosporinate. Cephalosporin C + H2O + Oxygen <=> (7R)-7-(5-Carboxy-5-oxopentanoyl)aminocephalosporinate + Ammonia + Hydrogen peroxide (R07400, EC 1.4.3.3). Catalysed by D-amino-acid oxidase: Daao2 (110185822).
S-Adenosyl-L-methionine <=> S-Adenosylmethioninamine. S-Adenosyl-L-methionine + H+ <=> S-Adenosylmethioninamine + CO2 (R00178, EC 4.1.1.50). Catalysed by S-adenosylmethionine decarboxylase: SamDC (110183338).
L-Arginine <=> Urea + L-Ornithine. L-Arginine + H2O <=> L-Ornithine + Urea (R00551, EC 3.5.3.1). Catalysed by arginase: arg (110183078).
L-Arginine <=> L-Citrulline. 2 L-Arginine + 4 Oxygen + 3 NADPH + 3 H+ <=> 2 Nitric oxide + 2 L-Citrulline + 3 NADP+ + 4 H2O (R00557, EC 1.14.13.39). Catalysed by nitric-oxide synthase, brain: Nos (110183462).
Isocitrate <=> 2-Oxoglutarate. Isocitrate + NAD+ <=> 2-Oxoglutarate + CO2 + NADH + H+ (R00709, EC 1.1.1.41). Catalysed by isocitrate dehydrogenase (NAD+): 110178158, 110179761, Idh3a (110180147), Idh3g (110187008), 110190429, Idh3b (110191167).
Isocitrate <=> Oxalosuccinate. Isocitrate + NADP+ <=> Oxalosuccinate + NADPH + H+ (R01899, EC 1.1.1.42). Catalysed by isocitrate dehydrogenase: Idh (110190549).
Oxalosuccinate <=> 2-Oxoglutarate. Oxalosuccinate <=> 2-Oxoglutarate + CO2 (R00268, EC 1.1.1.42). Catalysed by isocitrate dehydrogenase: Idh.
(S)-Malate <=> Fumarate. (S)-Malate <=> Fumarate + H2O (R01082, EC 4.2.1.2). Catalysed by fumarate hydratase, class II: Fum4 (110177643), Fum3 (110179824), 110183493, Fum1 (110183494).
D-Glucose 1-phosphate <=> alpha-D-Glucose 6-phosphate (R00959, EC 5.4.2.2). Catalysed by phosphoglucomutase: Pgm2a (110188995), Pgm1 (110190813); phosphoglucomutase / phosphopentomutase: Pgm2b (110178483).
alpha-D-Glucose 6-phosphate <=> beta-D-Glucose 6-phosphate (R02739, EC 5.1.3.15, 5.3.1.9). Catalysed by glucose-6-phosphate 1-epimerase: 110185848; glucose-6-phosphate isomerase: Pgi (110178245).
beta-D-Glucose 6-phosphate <=> D-Glucono-1,5-lactone 6-phosphate. beta-D-Glucose 6-phosphate + NADP+ <=> D-Glucono-1,5-lactone 6-phosphate + NADPH + H+ (R02736, EC 1.1.1.363, 1.1.1.49). Catalysed by glucose-6-phosphate 1-dehydrogenase: 110179557, 110179843, Zw (110184419).
D-Glucono-1,5-lactone 6-phosphate <=> 6-Phospho-D-gluconate. D-Glucono-1,5-lactone 6-phosphate + H2O <=> 6-Phospho-D-gluconate (R02035, EC 3.1.1.31). Catalysed by 6-phosphogluconolactonase: Pgls (110181911).
6-Phospho-D-gluconate <=> D-Ribulose 5-phosphate. 6-Phospho-D-gluconate + NADP+ <=> D-Ribulose 5-phosphate + CO2 + NADPH + H+ (R01528, EC 1.1.1.44). Catalysed by 6-phosphogluconate dehydrogenase: Pgd (110180201).
6-Phospho-D-gluconate <=> D-Ribulose 5-phosphate. 6-Phospho-D-gluconate + NAD+ <=> D-Ribulose 5-phosphate + CO2 + NADH + H+ (R10221, EC 1.1.1.343). Catalysed by 6-phosphogluconate dehydrogenase: Pgd.
beta-D-Glucose 6-phosphate <=> D-Glucono-1,5-lactone 6-phosphate. beta-D-Glucose 6-phosphate + NAD+ <=> D-Glucono-1,5-lactone 6-phosphate + NADH + H+ (R10907, EC 1.1.1.363). Catalysed by glucose-6-phosphate 1-dehydrogenase: 110179557, 110179843, Zw.
alpha-D-Glucose 6-phosphate <=> beta-D-Fructose 6-phosphate (R02740, EC 5.3.1.9). Catalysed by glucose-6-phosphate isomerase: Pgi.
alpha-D-Glucose 6-phosphate <=> D-Fructose 6-phosphate (R13199, EC 5.3.1.9). Catalysed by glucose-6-phosphate isomerase: Pgi.
D-Glucose 1-phosphate <=> D-Glucose 6-phosphate (R08639, EC 5.4.2.2). Catalysed by phosphoglucomutase: Pgm2a, Pgm1.
D-Glucose 6-phosphate <=> D-Glucose. ATP + D-Glucose <=> ADP + D-Glucose 6-phosphate (R00299, EC 2.7.1.1). Catalysed by hexokinase: Hex-C (110177801), Hex-A (110179390), Hex-t2 (110186185), Hex-t1 (110186195).
D-Glucose <=> D-Glucono-1,5-lactone. D-Glucose + Quinone <=> D-Glucono-1,5-lactone + Hydroquinone (R00305, EC 1.1.5.9). Catalysed by glucose 1-dehydrogenase (FAD, quinone): 110187133, Gld (110188374).
D-Glucose 6-phosphate <=> D-Glucose. D-Glucose 6-phosphate + H2O <=> D-Glucose + Orthophosphate (R00303, EC 3.1.3.9). Catalysed by glucose-6-phosphatase: G6P (110185720).
D-Glucose 6-phosphate <=> D-Fructose 6-phosphate (R00771, EC 5.3.1.9). Catalysed by glucose-6-phosphate isomerase: Pgi.
D-Glucose 6-phosphate <=> 1D-myo-Inositol 3-phosphate (R07324, EC 5.5.1.4). Catalysed by myo-inositol-1-phosphate synthase: Inos (110189641).
1D-myo-Inositol 3-phosphate <=> myo-Inositol. 1D-myo-Inositol 3-phosphate + H2O <=> myo-Inositol + Orthophosphate (R01187, EC 3.1.3.25). Catalysed by myo-inositol-1(or 4)-monophosphatase: 110189859, 110189860, 110189861, 110189862, 110190295, 110190296.
Starch <=> D-Glucose 1-phosphate. Starch + Orthophosphate <=> Amylose + D-Glucose 1-phosphate (R02111, EC 2.4.1.1). Catalysed by glycogen phosphorylase: Glyp (110182260); glycogen debranching enzyme: 110180042.
Starch <=> Maltose + Dextrin. Starch <=> Dextrin + Maltose (R02112, EC 3.2.1.1). Catalysed by alpha-amylase: 110179883, Amyrel (110186649), 110189756.
Maltodextrin <=> Maltose. Maltodextrin + H2O <=> Maltose (R11262, EC 3.2.1.1). Catalysed by alpha-amylase: 110179883, Amyrel, 110189756.
alpha,alpha-Trehalose <=> D-Glucose. alpha,alpha-Trehalose + H2O <=> 2 D-Glucose (R00010, EC 3.2.1.28). Catalysed by alpha,alpha-trehalase: Treh (110179244).
Succinate <=> Succinyl-CoA. GTP + Succinate + CoA <=> GDP + Orthophosphate + Succinyl-CoA (R00432, EC 6.2.1.4). Catalysed by succinyl-CoA synthetase alpha subunit: 110182446, Scsalpha1 (110183716); succinyl-CoA synthetase beta subunit: ScsbetaG (110176182), ScsbetaA (110191919).
Succinate <=> Succinyl-CoA. ITP + Succinate + CoA <=> IDP + Orthophosphate + Succinyl-CoA (R00727, EC 6.2.1.4). Catalysed by succinyl-CoA synthetase alpha subunit: 110182446, Scsalpha1; succinyl-CoA synthetase beta subunit: ScsbetaG, ScsbetaA.
Succinate <=> Fumarate. Quinone + Succinate <=> Hydroquinone + Fumarate (R02164, EC 1.3.5.1). Catalysed by succinate dehydrogenase (ubiquinone) flavoprotein subunit: SdhA (110176253); succinate dehydrogenase (ubiquinone) iron-sulfur subunit: SdhBL (110179100), SdhB (110189774); succinate dehydrogenase (ubiquinone) cytochrome b560 subunit: SdhCL (110187908), SdhC (110188140); succinate dehydrogenase (ubiquinone) membrane anchor subunit: SdhD (110184611).
L-Threonine <=> Glycine. L-Threonine <=> Glycine + Acetaldehyde (R00751, EC 4.1.2.48). Catalysed by threonine aldolase: 110184652.
L-Threonine <=> 2-Oxobutanoate. L-Threonine <=> 2-Oxobutanoate + Ammonia (R00996, EC 4.3.1.19). Catalysed by threonine dehydratase: Srr.
Fe-coproporphyrin III <=> Coproporphyrin III. Fe-coproporphyrin III + 2 H+ <=> Coproporphyrin III + Fe2+ (R11329, EC 4.99.1.9). Catalysed by protoporphyrin/coproporphyrin ferrochelatase: FeCH.
Aminofructose 6-phosphate <=> Iminoerythrose 4-phosphate. Aminofructose 6-phosphate + D-Ribose 5-phosphate <=> Iminoerythrose 4-phosphate + Sedoheptulose 7-phosphate (R06590, EC 2.2.1.1). Catalysed by transketolase: 110178928, 110187921.
AMP <=> ADP. ATP + AMP <=> 2 ADP (R00127, EC 2.7.4.3). Catalysed by adenylate kinase: 110181257, 110181263, Ak2 (110191659); adenylate kinase: Ak6 (110181919).
AMP <=> IMP. AMP + H2O <=> IMP + Ammonia (R00181, EC 3.5.4.6). Catalysed by AMP deaminase: AMPdeam (110179467).
IMP <=> 1-(5'-Phosphoribosyl)-5-formamido-4-imidazolecarboxamide. IMP + H2O <=> 1-(5'-Phosphoribosyl)-5-formamido-4-imidazolecarboxamide (R01127, EC 3.5.4.10). Catalysed by phosphoribosylaminoimidazolecarboxamide formyltransferase / IMP cyclohydrolase: 110187706.
IMP <=> Xanthosine 5'-phosphate. IMP + NAD+ + H2O <=> Xanthosine 5'-phosphate + NADH + H+ (R01130, EC 1.1.1.205). Catalysed by IMP dehydrogenase: ras (110180297).
Xanthosine 5'-phosphate <=> Xanthosine. Xanthosine 5'-phosphate + H2O <=> Xanthosine + Orthophosphate (R02719, EC 3.1.3.5). Catalysed by 5'-nucleotidase: Nt5b (110175978), 110189220; 5'-nucleotidase: NT5E-2 (110180019), veil (110180025), 110180034.
Xanthosine <=> Xanthine. Xanthosine + Orthophosphate <=> Xanthine + alpha-D-Ribose 1-phosphate (R02297, EC 2.4.2.1). Catalysed by purine-nucleoside phosphorylase: 110176936, 110188824.
AMP <=> ADP. Nucleoside triphosphate + AMP <=> NDP + ADP (R00333, EC 2.7.4.10). Catalysed by nucleoside-triphosphate--adenylate kinase: Ak3 (110187619).
L-Asparagine <=> L-Aspartate. L-Asparagine + H2O <=> L-Aspartate + Ammonia (R00485, EC 3.5.1.1). Catalysed by L-asparaginase / beta-aspartyl-peptidase: 110179448.
Sulfate <=> Adenylyl sulfate. ATP + Sulfate <=> Diphosphate + Adenylyl sulfate (R00529, EC 2.7.7.4). Catalysed by 3'-phosphoadenosine 5'-phosphosulfate synthase: Papss (110178908).
L-Asparagine <=> L-Aspartate. ATP + L-Aspartate + L-Glutamine + H2O <=> AMP + Diphosphate + L-Asparagine + L-Glutamate (R00578, EC 6.3.5.4). Catalysed by asparagine synthase (glutamine-hydrolysing): AsnS (110189944), 110190067.
N-Acetylornithine <=> L-Ornithine. N-Acetylornithine + H2O <=> Acetate + L-Ornithine (R00669, EC 3.5.1.14). Catalysed by aminoacylase: 110191004, 110191006, 110191023, 110191242, 110191243, 110191244, 110191245, 110191246, 110191359.
(S)-Lactate <=> Pyruvate. (S)-Lactate + NAD+ <=> Pyruvate + NADH + H+ (R00703, EC 1.1.1.27). Catalysed by L-lactate dehydrogenase: Ldh (110184706), 110189590.
Ethanol <=> Acetaldehyde. Ethanol + NADP+ <=> Acetaldehyde + NADPH + H+ (R00746, EC 1.1.1.2). Catalysed by alcohol dehydrogenase (NADP+): 110188410.
Ethanol <=> Acetaldehyde. Ethanol + NAD+ <=> Acetaldehyde + NADH + H+ (R00754, EC 1.1.1.1). Catalysed by alcohol dehydrogenase: Adh (110186092), 110188277; S-(hydroxymethyl)glutathione dehydrogenase / alcohol dehydrogenase: Fdh (110188084).
5-Phosphoribosylamine <=> 5-Phospho-alpha-D-ribose 1-diphosphate. 5-Phosphoribosylamine + Diphosphate + L-Glutamate <=> L-Glutamine + 5-Phospho-alpha-D-ribose 1-diphosphate + H2O (R01072, EC 2.4.2.14). Catalysed by amidophosphoribosyltransferase: Prat2 (110178724), Prat (110184507).
L-Leucine <=> 4-Methyl-2-oxopentanoate. L-Leucine + 2-Oxoglutarate <=> 4-Methyl-2-oxopentanoate + L-Glutamate (R01090, EC 2.6.1.42). Catalysed by branched-chain amino acid aminotransferase: Bcat.
Butanoyl-CoA <=> Crotonoyl-CoA. Butanoyl-CoA + FAD <=> FADH2 + Crotonoyl-CoA (R01175, EC 1.3.3.6, 1.3.8.1, 1.3.8.7). Catalysed by acyl-CoA oxidase: Acox57D-p, 110176791, 110176793, 110181391, 110182542, Acox3, 110189455, Acox57D-d, ACOX1; butyryl-CoA dehydrogenase: 110176614, Arc42 (110188404); acyl-CoA dehydrogenase: Mcad (110189116); short-chain 2-methylacyl-CoA dehydrogenase: 110185241.
alpha-D-Glucose <=> beta-D-Glucose (R01602, EC 5.1.3.3). Catalysed by aldose 1-epimerase: 110179819, 110179827, 110184750, 110186563.
beta-D-Glucose <=> beta-D-Glucose 6-phosphate. ATP + beta-D-Glucose <=> ADP + beta-D-Glucose 6-phosphate (R01600, EC 2.7.1.1). Catalysed by hexokinase: Hex-C, Hex-A, Hex-t2, Hex-t1.
beta-D-Glucose <=> beta-D-Glucose 6-phosphate. beta-D-Glucose + ADP <=> beta-D-Glucose 6-phosphate + AMP (R09086, EC 2.7.1.147). Catalysed by ADP-dependent glucokinase: 110190186.
alpha-D-Glucose <=> alpha-D-Glucose 6-phosphate. ATP + alpha-D-Glucose <=> ADP + alpha-D-Glucose 6-phosphate (R01786, EC 2.7.1.1). Catalysed by hexokinase: Hex-C, Hex-A, Hex-t2, Hex-t1.
2-Hexaprenyl-3-methyl-5-hydroxy-6-methoxy-1,4-benzoquinone <=> Ubiquinone-6. 2-Hexaprenyl-3-methyl-5-hydroxy-6-methoxy-1,4-benzoquinone + S-Adenosyl-L-methionine <=> Ubiquinone-6 + S-Adenosyl-L-homocysteine (R02175, EC 2.1.1.64). Catalysed by polyprenyldihydroxybenzoate methyltransferase / 3-demethylubiquinol 3-O-methyltransferase: Coq3.
Bilirubin <=> Bilirubin beta-diglucuronide. 2 UDP-glucuronate + Bilirubin <=> 2 UDP + Bilirubin beta-diglucuronide (R02389, EC 2.4.1.17). Catalysed by glucuronosyltransferase: Ugt36D1 (110176868), Ugt36E1 (110176940), Ugt36F1 (110176967), Ugt301D1 (110178122), 110179318, Ugt49C1 (110180382), 110181113, 110181119, 110181120, 110181121, 110181122, 110181123, 110181135, 110181136, 110181138, Ugt307A1 (110181204), Ugt36A1 (110182604), 110184859, Ugt37E1 (110184879), Ugt37D1 (110184890), Ugt316A1 (110185287), 110185578, 110185580, Ugt37B1 (110185768), 110187702, 110187703, 110187778, Ugt35A1 (110187807), 110187808, 110187809, Ugt303A1 (110187810), Ugt302K1 (110187856), 110187858, Ugt49B2 (110188473), Ugt35D1 (110191369), Ugt317A1 (110191572).
Bilirubin beta-diglucuronide <=> D-Urobilinogen. Bilirubin beta-diglucuronide + 2 H2O + 3 Reduced acceptor <=> D-Urobilinogen + 2 D-Glucuronate + 3 Acceptor (R04979, EC 3.2.1.31). Catalysed by beta-glucuronidase: 110184074, betaGlu (110188596).
Bilirubin <=> Biliverdin. Bilirubin + NAD+ <=> Biliverdin + NADH + H+ (R02391, EC 1.3.1.24). Catalysed by biliverdin reductase / flavin reductase: 110188190.
Bilirubin <=> Biliverdin. Bilirubin + NADP+ <=> Biliverdin + NADPH + H+ (R02393, EC 1.3.1.24). Catalysed by biliverdin reductase / flavin reductase: 110188190.
Long-chain acyl-CoA <=> Long-chain alcohol. Long-chain acyl-CoA + 2 NADPH + 2 H+ <=> Long-chain alcohol + 2 NADP+ + CoA (R10104, EC 1.2.1.84). Catalysed by alcohol-forming fatty acyl-CoA reductase: 110176179, wat (110177461), FarO (110180137), 110181521, 110184097, 110185909, 110186453, 110186480, 110188710, 110188945, 110190210, 110190919, 110190921, 110190955, 110190983, 110191274, 110191418.
(S)-3-Hydroxybutanoyl-CoA <=> Crotonoyl-CoA. (S)-3-Hydroxybutanoyl-CoA <=> Crotonoyl-CoA + H2O (R03026, EC 4.2.1.17). Catalysed by enoyl-CoA hydratase: Echs1 (110189403); enoyl-CoA hydratase / long-chain 3-hydroxyacyl-CoA dehydrogenase: Mtpalpha (110176800).
(S)-2-Methylbutanoyl-CoA <=> 2-Methylbut-2-enoyl-CoA. (S)-2-Methylbutanoyl-CoA + Acceptor <=> 2-Methylbut-2-enoyl-CoA + Reduced acceptor (R03172, EC 1.3.8.1, 1.3.8.5, 1.3.8.7). Catalysed by butyryl-CoA dehydrogenase: 110176614, Arc42; acyl-CoA dehydrogenase: Mcad; short-chain 2-methylacyl-CoA dehydrogenase: 110185241.
Links (S)-2-Methylbutanoyl-CoA and CoA. (S)-2-Methylbutanoyl-CoA + Enzyme N6-(dihydrolipoyl)lysine <=> CoA + [Dihydrolipoyllysine-residue (2-methylpropanoyl)transferase] S-(2-methylbutanoyl)dihydrolipoyllysine (R03174, EC 2.3.1.168). Catalysed by 2-oxoisovalerate dehydrogenase E2 component (dihydrolipoyl transacylase): Dbct (110185508).
(2E,6E)-Farnesol <=> 2-trans,6-trans-Farnesal. (2E,6E)-Farnesol + NADP+ <=> 2-trans,6-trans-Farnesal + NADPH + H+ (R03264, EC 1.1.1.216). Catalysed by NADP+-dependent farnesol dehydrogenase: Antdh (110176041), 110180365, 110180367, 110182109, 110182689, 110187933, 110188271, 110189572, 110190274.
5-Phosphoribosylamine <=> 5'-Phosphoribosylglycinamide. ATP + 5-Phosphoribosylamine + Glycine <=> ADP + Orthophosphate + 5'-Phosphoribosylglycinamide (R04144, EC 6.3.4.13). Catalysed by phosphoribosylamine--glycine ligase / phosphoribosylglycinamide formyltransferase / phosphoribosylformylglycinamidine cyclo-ligase: Gart (110185553).
5'-Phosphoribosylglycinamide <=> 5'-Phosphoribosyl-N-formylglycinamide. 10-Formyltetrahydrofolate + 5'-Phosphoribosylglycinamide <=> Tetrahydrofolate + 5'-Phosphoribosyl-N-formylglycinamide (R04325, EC 2.1.2.2). Catalysed by phosphoribosylamine--glycine ligase / phosphoribosylglycinamide formyltransferase / phosphoribosylformylglycinamidine cyclo-ligase: Gart.
5'-Phosphoribosyl-N-formylglycinamide <=> 2-(Formamido)-N1-(5'-phosphoribosyl)acetamidine. ATP + 5'-Phosphoribosyl-N-formylglycinamide + L-Glutamine + H2O <=> ADP + Orthophosphate + 2-(Formamido)-N1-(5'-phosphoribosyl)acetamidine + L-Glutamate (R04463, EC 6.3.5.3). Catalysed by phosphoribosylformylglycinamidine synthase: Pfas (110186096).
2-(Formamido)-N1-(5'-phosphoribosyl)acetamidine <=> Aminoimidazole ribotide. ATP + 2-(Formamido)-N1-(5'-phosphoribosyl)acetamidine <=> ADP + Orthophosphate + Aminoimidazole ribotide (R04208, EC 6.3.3.1). Catalysed by phosphoribosylamine--glycine ligase / phosphoribosylglycinamide formyltransferase / phosphoribosylformylglycinamidine cyclo-ligase: Gart.
1-(5-Phospho-D-ribosyl)-5-amino-4-imidazolecarboxylate <=> Aminoimidazole ribotide. 1-(5-Phospho-D-ribosyl)-5-amino-4-imidazolecarboxylate <=> Aminoimidazole ribotide + CO2 (R04209, EC 4.1.1.21). Catalysed by phosphoribosylaminoimidazole carboxylase / phosphoribosylaminoimidazole-succinocarboxamide synthase: Paics (110180572).
1-(5-Phospho-D-ribosyl)-5-amino-4-imidazolecarboxylate <=> 1-(5'-Phosphoribosyl)-5-amino-4-(N-succinocarboxamide)-imidazole. ATP + 1-(5-Phospho-D-ribosyl)-5-amino-4-imidazolecarboxylate + L-Aspartate <=> ADP + Orthophosphate + 1-(5'-Phosphoribosyl)-5-amino-4-(N-succinocarboxamide)-imidazole (R04591, EC 6.3.2.6). Catalysed by phosphoribosylaminoimidazole carboxylase / phosphoribosylaminoimidazole-succinocarboxamide synthase: Paics.
1-(5'-Phosphoribosyl)-5-amino-4-(N-succinocarboxamide)-imidazole <=> 1-(5'-Phosphoribosyl)-5-amino-4-imidazolecarboxamide. 1-(5'-Phosphoribosyl)-5-amino-4-(N-succinocarboxamide)-imidazole <=> Fumarate + 1-(5'-Phosphoribosyl)-5-amino-4-imidazolecarboxamide (R04559, EC 4.3.2.2). Catalysed by adenylosuccinate lyase: Adsl (110191016).
1-(5'-Phosphoribosyl)-5-amino-4-imidazolecarboxamide <=> 1-(5'-Phosphoribosyl)-5-formamido-4-imidazolecarboxamide. 10-Formyltetrahydrofolate + 1-(5'-Phosphoribosyl)-5-amino-4-imidazolecarboxamide <=> Tetrahydrofolate + 1-(5'-Phosphoribosyl)-5-formamido-4-imidazolecarboxamide (R04560, EC 2.1.2.3). Catalysed by phosphoribosylaminoimidazolecarboxamide formyltransferase / IMP cyclohydrolase: 110187706.
(2S,3S)-3-Hydroxy-2-methylbutanoyl-CoA <=> 2-Methylacetoacetyl-CoA. (2S,3S)-3-Hydroxy-2-methylbutanoyl-CoA + NAD+ <=> 2-Methylacetoacetyl-CoA + NADH + H+ (R04203, EC 1.1.1.178, 1.1.1.35). Catalysed by 3-hydroxyacyl-CoA dehydrogenase / 3-hydroxy-2-methylbutyryl-CoA dehydrogenase: scu (110184295).
(2S,3S)-3-Hydroxy-2-methylbutanoyl-CoA <=> 2-Methylbut-2-enoyl-CoA. (2S,3S)-3-Hydroxy-2-methylbutanoyl-CoA <=> 2-Methylbut-2-enoyl-CoA + H2O (R04204, EC 4.2.1.17). Catalysed by enoyl-CoA hydratase: Echs1; enoyl-CoA hydratase / long-chain 3-hydroxyacyl-CoA dehydrogenase: Mtpalpha.
1,7-Dimethylxanthine <=> 1,7-Dimethyluric acid. 1,7-Dimethylxanthine + Oxygen + H2O <=> 1,7-Dimethyluric acid + Hydrogen peroxide (R07977, EC 1.17.3.2). Catalysed by xanthine dehydrogenase/oxidase: ry (110187649), AOX1 (110191806), 110191860, AOX3 (110191876), 110191877.
alpha-D-Glucose <=> alpha-D-Glucose 6-phosphate. alpha-D-Glucose + ADP <=> alpha-D-Glucose 6-phosphate + AMP (R09085, EC 2.7.1.147). Catalysed by ADP-dependent glucokinase: 110190186.
Very-long-chain (3R)-3-hydroxyacyl-CoA <=> Very-long-chain 3-oxoacyl-CoA. Very-long-chain (3R)-3-hydroxyacyl-CoA + NADP+ <=> Very-long-chain 3-oxoacyl-CoA + NADPH + H+ (R10826, EC 1.1.1.330). Catalysed by 17beta-estradiol 17-dehydrogenase / very-long-chain 3-oxoacyl-CoA reductase: spidey (110184285).
Very-long-chain (3R)-3-hydroxyacyl-CoA <=> Very-long-chain trans-2,3-dehydroacyl-CoA. Very-long-chain (3R)-3-hydroxyacyl-CoA <=> Very-long-chain trans-2,3-dehydroacyl-CoA + H2O (R10827, EC 4.2.1.134). Catalysed by very-long-chain (3R)-3-hydroxyacyl-CoA dehydratase: Hacd1 (110184945), Hacd2 (110185080).
Very-long-chain trans-2,3-dehydroacyl-CoA <=> Very-long-chain acyl-CoA. Very-long-chain acyl-CoA + NADP+ <=> Very-long-chain trans-2,3-dehydroacyl-CoA + NADPH + H+ (R10828, EC 1.3.1.93). Catalysed by very-long-chain enoyl-CoA reductase: Sc2 (110183653).
UDP-glucose <=> D-Glucose 1-phosphate. UTP + D-Glucose 1-phosphate <=> Diphosphate + UDP-glucose (R00289, EC 2.7.7.9). Catalysed by UTP--glucose-1-phosphate uridylyltransferase: UGP (110190819).
UDP-glucose <=> Amylose. UDP-glucose + Amylose <=> UDP + Amylose (R00292, EC 2.4.1.11). Catalysed by glycogen synthase: GlyS (110188396); glycogenin: Gyg (110181131).
D-Fructose <=> D-Fructose 6-phosphate. ATP + D-Fructose <=> ADP + D-Fructose 6-phosphate (R00760, EC 2.7.1.1). Catalysed by hexokinase: Hex-C, Hex-A, Hex-t2, Hex-t1.
Sucrose <=> D-Fructose. Sucrose + H2O <=> D-Fructose + D-Glucose (R00801, EC 3.2.1.20). Catalysed by alpha-glucosidase: Mal-A7 (110176120), 110176132, Mal-A4 (110176142), Mal-A1 (110176153), Mal-A3 (110176164), Mal-A2 (110176173), 110179932, 110179933, Mal-B2 (110183964), Mal-B1 (110183965), 110187632.
UDP-glucose <=> alpha,alpha'-Trehalose 6-phosphate. UDP-glucose + alpha-D-Glucose 6-phosphate <=> UDP + alpha,alpha'-Trehalose 6-phosphate (R02737, EC 2.4.1.15). Catalysed by trehalose 6-phosphate synthase/phosphatase: Tps1 (110186085).
alpha,alpha'-Trehalose 6-phosphate <=> alpha,alpha-Trehalose. alpha,alpha'-Trehalose 6-phosphate + H2O <=> alpha,alpha-Trehalose + Orthophosphate (R02778, EC 3.1.3.12). Catalysed by trehalose 6-phosphate phosphatase: 110180301, 110180302, 110182666, 110182675; trehalose 6-phosphate synthase/phosphatase: Tps1.
(S)-3-Methyl-2-oxopentanoic acid + Enzyme N6-(lipoyl)lysine <=> [Dihydrolipoyllysine-residue (2-methylpropanoyl)transferase] S-(2-methylbutanoyl)dihydrolipoyllysine + CO2 (R04225, EC 1.2.4.4). Catalysed by 2-oxoisovalerate dehydrogenase E1 component subunit alpha: BckdhA (110185355); 2-oxoisovalerate dehydrogenase E1 component subunit beta: BckdhB (110188784).
Enzyme N6-(dihydrolipoyl)lysine + NAD+ <=> Enzyme N6-(lipoyl)lysine + NADH + H+ (R07618, EC 1.8.1.4). Catalysed by dihydrolipoyl dehydrogenase: 110178959.

Other genes on the map
110182535: putative inositol monophosphatase 3 [K15759; EC 3.1.3.7]

Modules complete in this genome
C10-C20 isoprenoid biosynthesis, non-plant eukaryotes (M00367)
C5 isoprenoid biosynthesis, mevalonate pathway (M00095)
Heme biosynthesis, animals and fungi, glycine => heme (M00868)
